AGORA2 Staphylococcus aureus subsp aureus VH60: Unassigned
Organism: Staphylococcus aureus subsp aureus VH60
5 reactions and 4 genes.

- ATP + H+ + Propionate -> Propinol adenylate + Diphosphate in the cytosol. Propanoate:CoA ligase (AMP-forming) irreversible, encoded by B705_RS0106175.
- Propinol adenylate + CoA <-> AMP + H+ + Propanoyl-CoA in the cytosol. Propinol Adenylate:Coa Ligase (AMP-Forming) Ec:6.2.1.17 Ec:6.2.1.1, encoded by B705_RS0106175.
- ATP + D-glycerate -> 3-Phospho-D-glycerate + ADP + H+ in the cytosol. ATP:(R)-Glycerate 3-Phosphotransferase Ec:2.7.1.31, encoded by B705_RS0101855 or B705_RS0101245.
- Isocitrate + NADP+ <-> oxalatosuccinate(3-) + H+ + NADPH in the cytosol. Isocitrate:NADP+ Oxidoreductase (Decarboxylating) Ec:1.1.1.42, encoded by B705_RS0103955.
- oxalatosuccinate(3-) + H+ -> 2-Oxoglutarate + CO2 in the cytosol. Oxalosuccinate:NADP+ Oxidoreductase (Decarboxylating) Ec:1.1.1.42, encoded by B705_RS0103955.

Genes: B705_RS0103955, B705_RS0106175, B705_RS0101855, B705_RS0101245